Peptidoglycan biosynthesis in an organism or community that the file does not name
Subsystem of allOutput (diCenzo-GC/S_meliloti_pSymA_swapping), a genome-scale metabolic model of an organism or community that the file does not name. It holds 6 reactions and 8 genes.
The model file names no subsystems; reactions are grouped by the subsystem or pathway that their identifiers have in BiGG, VMH, KEGG or MetaCyc, so a group may be only a fragment of its pathway.

- H2O + Bactoprenyl diphosphate => H+ + Phosphate + Undecaprenylphosphate in the cytosol. Undecaprenyl-diphosphate phosphohydrolase (EC 3.6.1.27), encoded by Annotation_Ak83.CDS.14467.
- Undecaprenylphosphate + UDPMurAc(oyl-L-Ala-D-gamma-Glu-L-Lys-D-Ala-D-Ala) <=> UMP + MurAc(oyl-L-Ala-D-gamma-Glu-L-Lys-D-Ala-D-Ala)-diphospho- undecaprenol in the cytosol. UDPMurAc(oyl-L-Ala-D-gamma-Glu-L-Lys-D-Ala-D-Ala):undecaprenyl- (EC 2.7.8.13), encoded by Annotation_Ak83.CDS.12966.
- Undecaprenylphosphate + UDP-N-acetylmuramoyl-L-alanyl-D-glutamyl-6-carboxy-L-lysyl-D-alanyl- D-alanine <=> UMP + Undecaprenyl-diphospho-N-acetylmuramoyl-L-alanyl-D-glutamyl-meso-2-6-diaminopimeloyl-D-alanyl-D-alanine in the cytosol. UDPMurAc(oyl-L-Ala-D-gamma-Glu-L-Lys-D-Ala-D-Ala):undecaprenyl- (EC 2.7.8.13), encoded by Annotation_Ak83.CDS.12966.
- UDP-N-acetylglucosamine + Undecaprenyl-diphospho-N-acetylmuramoyl-L-alanyl-D-glutamyl-meso-2-6-diaminopimeloyl-D-alanyl-D-alanine <=> UDP + Undecaprenyl-diphospho-N-acetylmuramoyl--N-acetylglucosamine-L-ala-D-glu-meso-2-6-diaminopimeloyl-D-ala-D-ala in the cytosol. UDP-N-acetylglucosamine-N-acetylmuramyl-(pentapeptide)pyrophosphoryl-undecaprenol N-acetylglucosamine transferase (EC 2.4.1.227), encoded by Annotation_Ak83.CDS.12963.
- UDP-N-acetylglucosamine + MurAc(oyl-L-Ala-D-gamma-Glu-L-Lys-D-Ala-D-Ala)-diphospho- undecaprenol <=> UDP + Undecaprenyl-diphospho-N-acetylmuramoyl-(N-acetylglucosamine)-L-alanyl-gamma-D-glutamyl-L-lysyl-D-alanyl-D-alanine in the cytosol. UDP-N-acetylglucosamine-N-acetylmuramyl-(pentapeptide)pyrophosphoryl-undecaprenol N-acetylglucosamine transferase (EC 2.4.1.227), encoded by Annotation_Ak83.CDS.12963.
- ATP + NH3 + Undecaprenyl-diphospho-N-acetylmuramoyl-(N-acetylglucosamine)-L-alanyl-gamma-D-glutamyl-L-lysyl-D-alanyl-D-alanine => H+ + Phosphate + ADP + Undecaprenyl-diphospho-N-acetylmuramoyl-(N-acetylglucosamine)-L-alanyl-D-isoglutaminyl-L-lysyl-D-alanyl-D-alanine in the cytosol. Undecaprenyl-diphospho-N-acetylmuramoyl-(N-acetylglucosamine)- (EC 6.3.5.-), encoded by Annotation_Ak83.CDS.12359 or (Annotation_Ak83.CDS.7684 or Annotation_Ak83.CDS.7685 or Annotation_Ak83.CDS.7697 or Annotation_Ak83.CDS.7677).

Genes: Annotation_Ak83.CDS.12359, Annotation_Ak83.CDS.7684, Annotation_Ak83.CDS.7685, Annotation_Ak83.CDS.7697, Annotation_Ak83.CDS.7677, Annotation_Ak83.CDS.12963, Annotation_Ak83.CDS.14467, Annotation_Ak83.CDS.12966